SRR9220271.asm1 (Gibbons-Lab/2021_microbiome_course_data): Alanine and Aspartate Metabolism
Organism: an organism or community that the file does not name
9 reactions and 12 genes.
The model file names no subsystems; reactions are grouped by the subsystem or pathway that their identifiers have in BiGG, VMH, KEGG or MetaCyc, so a group may be only a fragment of its pathway.

- L-Alanine ⇌ D-Alanine in the cytosol. Alanine racemase (EC 5.1.1.1), encoded by k141_27_57 or k141_55_113.
- 2-Oxoglutarate + L-Alanine ⇌ L-Glutamate + Pyruvate in the cytosol. L-alanine transaminase (EC 2.6.1.2), encoded by k141_24_146 or k141_47_20 or k141_51_4 or k141_60_91.
- 2-Oxoglutarate + L-Aspartate ⇌ L-Glutamate + Oxaloacetate in the cytosol. Aspartate transaminase (EC 2.6.1.1), encoded by k141_24_146 or k141_47_20 or k141_51_4 or k141_60_179.
- L-Asparagine + H2O → L-Aspartate + Ammonium in the periplasm. L-asparaginase (EC 3.5.1.1, 3.5.1.38, 3.5.5.4), encoded by k141_46_5.
- D-Aspartate ⇌ L-Aspartate in the cytosol. Aspartate racemase (EC 5.1.1.13), encoded by k141_40_6.
- L-Aspartate + ATP + L-Glutamine + H2O → AMP + L-Asparagine + L-Glutamate + H+ + Diphosphate in the cytosol. Asparagine synthase (glutamine-hydrolysing) (EC 6.3.5.4), encoded by k141_37_95 or k141_60_177.
- L-Asparagine + H2O → L-Aspartate + Ammonium in the cytosol. L-asparaginase (EC 3.5.1.1, 3.5.1.38, 3.5.5.4), encoded by k141_37_95 or k141_46_5 or k141_60_177.
- L-Aspartate + ATP + Ammonium → AMP + L-Asparagine + H+ + Diphosphate in the cytosol. Asparagine synthetase (EC 6.3.1.1, 6.3.5.4), encoded by k141_37_95 or k141_46_5.
- L-Aspartate + H2O + O2 → Hydrogen peroxide + Ammonium + Oxaloacetate in the cytosol. L-aspartate oxidase (EC 1.4.3.16, 1.4.3.2), encoded by k141_53_52.

Genes: k141_27_57, k141_55_113, k141_24_146, k141_47_20, k141_51_4, k141_60_91, k141_37_95, k141_46_5, k141_60_177, k141_53_52, k141_40_6, k141_60_179